# Cardiolipin Biosynthesis CL(13:0/a-13:0/18:2(9Z,11Z)/a-25:0) (SMP0196128)

Organism: Homo sapiens
Category: Metabolite Pathway / Metabolic

## Description
Cardiolipin (CL) is an important component of the inner mitochondrial membrane where it constitutes about 20% of the total lipid composition. It is essential for the optimal function of numerous enzymes that are involved in mitochondrial energy metabolism (Wikipedia). Cardiolipin biosynthesis occurs mainly in the mitochondria, but there also exists an alternative synthesis route for CDP-diacylglycerol that takes place in the endoplasmic reticulum. This second route may supplement this pathway. All membrane-localized enzymes are coloured dark green in the image. First, dihydroxyacetone phosphate (or glycerone phosphate) from glycolysis is used by the cytosolic enzyme glycerol-3-phosphate dehydrogenase [NAD(+)] to synthesize sn-glycerol 3-phosphate. Second, the mitochondrial outer membrane enzyme glycerol-3-phosphate acyltransferase esterifies an acyl-group to the sn-1 position of sn-glycerol 3-phosphate to form 1-acyl-sn-glycerol 3-phosphate (lysophosphatidic acid or LPA). Third, the enzyme 1-acyl-sn-glycerol-3-phosphate acyltransferase converts LPA into phosphatidic acid (PA or 1,2-diacyl-sn-glycerol 3-phosphate) by esterifying an acyl-group to the sn-2 position of the glycerol backbone. PA is then transferred to the inner mitochondrial membrane to continue cardiolipin synthesis. Fourth, magnesium-dependent phosphatidate cytidylyltransferase catalyzes the conversion of PA into CDP-diacylglycerol. Fifth, CDP-diacylglycerol--glycerol-3-phosphate 3-phosphatidyltransferase synthesizes phosphatidylglycerophosphate (PGP). Sixth, phosphatidylglycerophosphatase and protein-tyrosine phosphatase dephosphorylates PGP to form phosphatidylglycerol (PG). Last, cardiolipin synthase catalyzes the synthesis of cardiolipin by transferring a phosphatidyl group from a second CDP-diacylglycerol to PG. It requires a divalent metal cation cofactor.

## References
PMID 16678169, PMID 21173190, PMID 22409430, PMID 18238778, PMID 24549054, PMID 7772607, PMID 14702039, PMID 17974005